Alanine and Aspartate Metabolism in Streptococcus thermophilus JIM 8232
Subsystem of EMBL GEMs Streptococcus thermophilus JIM 8232, a genome-scale metabolic model of Streptococcus thermophilus JIM 8232. It holds 6 reactions and 7 genes.
The model file names no subsystems; reactions are grouped by the subsystem or pathway that their identifiers have in BiGG, VMH, KEGG or MetaCyc, so a group may be only a fragment of its pathway.

1. Alanine racemase (ALAR), EC 5.1.1.1
   L-Alanine ⇌ D-Alanine  (cytosol)
   Genes: WP_014621948.1

2. L-alanine transaminase (ALATA_L), EC 2.6.1.2
   2-Oxoglutarate + L-Alanine ⇌ L-Glutamate + Pyruvate  (cytosol)
   Genes: H0506_RS07455

3. Aspartate transaminase (ASPTA), EC 2.6.1.1
   2-Oxoglutarate + L-Aspartate ⇌ L-Glutamate + Oxaloacetate  (cytosol)
   Genes: H0506_RS07455 or WP_014621460.1 or WP_014621827.1

4. L-asparaginase (ASNN), EC 3.5.1.38
   L-Asparagine + H2O → L-Aspartate + Ammonium  (cytosol)
   Genes: WP_041829159.1

5. Asparagine synthase (glutamine-hydrolysing) (ASNS1), EC 6.3.5.4
   L-Aspartate + ATP + L-Glutamine + H2O → AMP + L-Asparagine + L-Glutamate + H+ + Diphosphate  (cytosol)
   Genes: WP_011680591.1

6. Asparagine synthetase (ASNS2), EC 6.3.1.1
   L-Aspartate + ATP + Ammonium → AMP + L-Asparagine + H+ + Diphosphate  (cytosol)
   Genes: WP_011226888.1